Path2Models BMID000000140826: alpha-Linolenic acid metabolism
Organism: Halothiobacillus neapolitanus (strain ATCC 23641 / c2)
2 reactions and 2 genes.
The model assigns no subsystems; reactions are grouped by the KEGG pathway of their KEGG reaction, so a group may be only a fragment of its pathway. Arrows are two-way because the pipeline did not curate directions.

1. R07859, EC 3.1.1.4
   alpha-linolenate + 1-acylglycerophosphocholine ⇌ a 1,2-diacyl-sn-glycero-3-phosphocholine + H2O  (intracellular)
   Genes: Hneap_1437 or MetaCyc_GIVV_1482_MONOMER
   KEGG R07859

2. R07860, EC 3.1.1.32
   2-acylglycerophosphocholine + alpha-linolenate ⇌ a 1,2-diacyl-sn-glycero-3-phosphocholine + H2O  (intracellular)
   Genes: Hneap_1437
   KEGG R07860